blankName (saracardoso/Metabolic_Models): genome-scale metabolic model of Homo sapiens
File 33_scrEXT013_Memory CD4 Tcells.xml.gz in the GitHub repository saracardoso/Metabolic_Models.

The model has 11894 reactions, 7131 metabolites and 3052 genes. Metabolites by compartment: cytosol 2708, extracellular 1599, mitochondria 817, endoplasmic reticulum 783, peroxisome 422, lysosome 395, Golgi apparatus 286, nucleus 120, inner mitochondria 1.

Subsystems (reactions, genes):
- Transport reactions: 4034, 586
- Exchange/demand reactions: 1497, 0
- Drug metabolism: 572, 55
- Fatty acid oxidation: 455, 65
- Peptide metabolism: 242, 0
- Bile acid biosynthesis: 230, 97
- Formation and hydrolysis of cholesterol esters: 173, 4
- Leukotriene metabolism: 169, 205
- Carnitine shuttle (endoplasmic reticular): 131, 7
- Xenobiotics metabolism: 122, 98
- Sphingolipid metabolism: 120, 134
- Nucleotide metabolism: 118, 159
- Arachidonic acid metabolism: 118, 107
- Carnitine shuttle (mitochondrial): 112, 8
- Phenylalanine, tyrosine and tryptophan biosynthesis: 106, 109
- Purine metabolism: 104, 138
- Glycerophospholipid metabolism: 94, 109
- Inositol phosphate metabolism: 87, 108
- N-glycan metabolism: 84, 69
- Keratan sulfate degradation: 76, 13
- Omega-3 fatty acid metabolism: 75, 53
- Glycerolipid metabolism: 74, 66
- Pyrimidine metabolism: 73, 75
- Steroid metabolism: 73, 92
- Fatty acid activation (cytosolic): 67, 17
- Arginine and proline metabolism: 65, 53
- Glycine, serine and threonine metabolism: 63, 50
- Retinol metabolism: 63, 99
- Fatty acid biosynthesis: 62, 22
- Acyl-CoA hydrolysis: 62, 8
- Estrogen metabolism: 62, 71
- Folate metabolism: 62, 18
- Prostaglandin biosynthesis: 61, 39
- Beta oxidation of even-chain fatty acids (mitochondrial): 59, 13
- Keratan sulfate biosynthesis: 59, 22
- Cholesterol metabolism: 57, 31
- Carnitine shuttle (cytosolic): 56, 3
- Fatty acid activation (endoplasmic reticular): 55, 11
- Tyrosine metabolism: 53, 40
- Miscellaneous: 53, 68
- Valine, leucine, and isoleucine metabolism: 52, 48
- Beta oxidation of even-chain fatty acids (peroxisomal): 50, 9
- Blood group biosynthesis: 49, 16
- Tricarboxylic acid cycle and glyoxylate/dicarboxylate metabolism: 47, 53
- Chondroitin / heparan sulfate biosynthesis: 45, 44
- Vitamin E metabolism: 45, 55
- Chondroitin sulfate degradation: 44, 17
- Glycolysis / Gluconeogenesis: 40, 81
- Cysteine and methionine metabolism: 40, 39
- Glycosphingolipid biosynthesis-lacto and neolacto series: 40, 25
- Omega-6 fatty acid metabolism: 39, 38
- Starch and sucrose metabolism: 38, 31
- Beta oxidation of unsaturated fatty acids (n-9) (peroxisomal): 38, 9
- Beta oxidation of odd-chain fatty acids (mitochondrial): 38, 12
- Alanine, aspartate and glutamate metabolism: 37, 37
- Lysine metabolism: 37, 46
- Protein degradation: 35, 21
- Pyruvate metabolism: 33, 47
- Bile acid recycling: 33, 16
- Amino sugar and nucleotide sugar metabolism: 32, 31
- Fatty acid biosynthesis (unsaturated): 32, 15
- Glycosphingolipid biosynthesis-ganglio series: 32, 24
- Nicotinate and nicotinamide metabolism: 32, 48
- Fatty acid biosynthesis (even-chain): 30, 6
- Eicosanoid metabolism: 30, 32
- Heparan sulfate degradation: 30, 13
- Pentose phosphate pathway: 29, 29
- Fatty acid biosynthesis (odd-chain): 29, 1
- Linoleate metabolism: 29, 61
- Androgen metabolism: 29, 23
- Glycosylphosphatidylinositol (GPI)-anchor biosynthesis: 29, 25
- Vitamin D metabolism: 28, 10
- Cholesterol biosynthesis 1 (Bloch pathway): 27, 21
- Biopterin metabolism: 27, 12
- Pool reactions: 25, 19
- Protein assembly: 24, 13
- Beta oxidation of poly-unsaturated fatty acids (mitochondrial): 22, 11
- Galactose metabolism: 21, 29
- Propanoate metabolism: 21, 45
- Acylglycerides metabolism: 21, 39
- Beta oxidation of phytanic acid (peroxisomal): 21, 24
- Beta oxidation of unsaturated fatty acids (n-9) (mitochondrial): 21, 14
- Glycosphingolipid metabolism: 21, 78
- Isolated: 21, 474
- Aminoacyl-tRNA biosynthesis: 20, 20
- Fatty acid elongation (even-chain): 20, 15
- O-glycan metabolism: 19, 33
- Beta oxidation of di-unsaturated fatty acids (n-6) (peroxisomal): 19, 11
- Beta oxidation of di-unsaturated fatty acids (n-6) (mitochondrial): 19, 16
- Pantothenate and CoA biosynthesis: 19, 15
- Porphyrin metabolism: 18, 18
- Fructose and mannose metabolism: 17, 27
- Glutathione metabolism: 17, 33
- Beta oxidation of unsaturated fatty acids (n-7) (mitochondrial): 17, 14
- Cholesterol biosynthesis 3 (Kandustch-Russell pathway): 16, 9
- Pentose and glucuronate interconversions: 15, 13
- Histidine metabolism: 15, 45
- Tryptophan metabolism: 14, 19
- Biotin metabolism: 14, 4
- Beta-alanine metabolism: 13, 19
- Beta oxidation of branched-chain fatty acids (mitochondrial): 13, 10
- Serotonin and melatonin biosynthesis: 13, 29
- Metabolism of other amino acids: 12, 9
- Fatty acid elongation (odd-chain): 12, 15
- Fatty acid desaturation (even-chain): 12, 6
- Dietary fiber binding: 12, 0
- Glucocorticoid biosynthesis: 11, 8
- Ascorbate and aldarate metabolism: 11, 8
- Vitamin B6 metabolism: 11, 8
- Oxidative phosphorylation: 10, 100
- ROS detoxification: 10, 4
- Terpenoid backbone biosynthesis: 10, 8
- Glycosphingolipid biosynthesis-globo series: 10, 13
- Ubiquinone synthesis: 10, 3
- Artificial reactions: 9, 0
- Protein modification: 8, 205
- Sulfur metabolism: 8, 7
- C5-branched dibasic acid metabolism: 8, 3
- Carnitine shuttle (peroxisomal): 8, 7
- Beta oxidation of unsaturated fatty acids (n-7) (peroxisomal): 8, 9
- Ether lipid metabolism: 8, 40
- Phosphatidylinositol phosphate metabolism: 8, 9
- Butanoate metabolism: 7, 18
- Riboflavin metabolism: 6, 13
- Thiamine metabolism: 6, 3
- Vitamin A metabolism: 6, 7
- Phenylalanine metabolism: 6, 3
- Cholesterol biosynthesis 2: 4, 3
- Heme synthesis: 4, 2
- Vitamin B12 metabolism: 3, 2
- Heme degradation: 3, 3
- CoA synthesis: 3, 1
- Fatty acid desaturation (odd-chain): 2, 2
- Urea cycle: 2, 1
- Hippurate metabolism: 2, 0
- Lipoic acid metabolism: 1, 1
- Beta oxidation of odd-chain fatty acids (peroxisomal): 1, 0
- Vitamin C metabolism: 1, 0
- Vitamin B2 metabolism: 1, 1
- CoA catabolism: 1, 0

Biomass reaction Protein pool for biomass reaction: 0.0721 glycyl-tRNA(gly) + 0.0801 L-alanyl-tRNA(ala) + 0.0512 L-arginyl-tRNA(arg) + 0.0375 L-asparaginyl-tRNA(asn) + 0.0556 L-aspartyl-tRNA(asp) + 0.0183 L-cysteinyl-tRNA(cys) + 0.0428 L-glutaminyl-tRNA(gln) + 0.0783 L-glutamyl-tRNA(glu) + 0.0228 L-histidyl-tRNA(his) + 0.0442 L-isoleucyl-tRNA(ile) + 0.0911 L-leucyl-tRNA(leu) + 0.0719 L-lysyl-tRNA(lys) + 0.0222 L-methionyl-tRNA(met) + 0.0368 L-phenylalanyl-tRNA(phe) + 0.051 L-prolyl-tRNA(pro) + 0.0661 L-seryl-tRNA(ser) + 0.0535 L-threonyl-tRNA(thr) + 0.0098 L-tryptophanyl-tRNA(trp) + 0.0281 L-tyrosyl-tRNA(tyr) + 0.0667 L-valyl-tRNA(val) => 0.0801 tRNA(ala) + 0.0512 tRNA(arg) + 0.0375 tRNA(asn) + 0.0556 tRNA(asp) + 0.0183 tRNA(cys) + 0.0428 tRNA(gln) + 0.0783 tRNA(glu) + 0.0721 tRNA(gly) + 0.0228 tRNA(his) + 0.0442 tRNA(ile) + 0.0911 tRNA(leu) + 0.0719 tRNA(lys) + 0.0222 tRNA(met) + 0.0368 tRNA(phe) + 0.051 tRNA(pro) + 0.0661 tRNA(ser) + 0.0535 tRNA(thr) + 0.0098 tRNA(trp) + 0.0281 tRNA(tyr) + 0.0667 tRNA(val) + protein pool biomass

Biomass reaction Lipid pool for biomass reaction: 0.1155 cholesterol + 0.0115 cholesterol-ester pool + 0.0205 CL pool + 0.5029 PC-LD pool + 0.1905 PE-LD pool + 0.0692 PI pool + 0.019 PS-LD pool + 0.0613 SM pool + 0.0096 PG-CL pool => lipid pool biomass